One subsystem of 1307427.5 (emmamglass/PATHGENN), a genome-scale metabolic model of Fusobacterium vincentii ChDC F8: 20 reactions and 20 genes.
The model file names no subsystems; reactions are grouped by the subsystem or pathway that their identifiers have in BiGG, VMH, KEGG or MetaCyc, so a group may be only a fragment of its pathway.
Gene identifiers with a prefix, such as fus:HMPREF0409_00604, appear to be sequence matches in KEGG and can belong to other species.

1. 5'-methylthioadenosine nucleosidase, EC 3.2.2.16, 3.2.2.9
   5-Methylthioadenosine + H2O ⇌ 5-Methylthio-D-ribose + Adenine  (cytosol)
   Genes: fus:HMPREF0409_00604 or fnc:HMPREF0946_00477

2. S-Adenosyl-L-homocysteine homocysteinylribohydrolase, EC 3.2.2.9
   S-Adenosyl-homocysteine + H2O ⇌ S-Ribosylhomocysteine + Adenine  (cytosol)
   Genes: fus:HMPREF0409_00604 or fnc:HMPREF0946_00477

3. ATP:S5-methyl-5-thio-D-ribose 1-phosphotransferase, EC 2.7.1.100
   ATP + 5-Methylthio-D-ribose → ADP + H+ + methylthioribose-1-phosphate  (cytosol)
   Genes: fnt:HMPREF0405_01942

4. 5-Methylthio-5-deoxy-D-ribose-1-phosphate ketol-isomerase, EC 5.3.1.23
   methylthioribose-1-phosphate ⇌ methylthioribulose-1-phosphate  (cytosol)
   Genes: fnc:HMPREF0946_01417

5. L-Cystine L-Cysteine-Lyase (Deaminating), EC 4.4.1.1, 4.4.1.8
   L-Cystine + H2O ⇌ Thiocysteine + NH3 + Pyruvate  (cytosol)
   Genes: fnt:HMPREF0405_00584

6. Beta-cystathionase, EC 4.4.1.8
   (2R)-2-azaniumyl-4-{[(2R)-2-azaniumyl-2-carboxylatoethyl]sulfanyl}butanoate + H2O → NH3 + Pyruvate + Homocysteine  (cytosol)
   Genes: fnt:HMPREF0405_00584

7. 5-Methyltetrahydrofolate:L-homocysteine S-methyltransferase, EC 2.1.1.13
   Homocysteine + 5-Methyltetrahydrofolate ⇌ L-Methionine + Tetrahydrofolate  (cytosol)
   Genes: fnt:HMPREF0405_01436 or daa:AKL17_2636

8. 2-keto-4-methylthiobutyrate transamination, EC 2.6.1.5, 2.6.1.57
   4-methylthio 2-oxobutyrate + L-Glutamate ⇌ L-Methionine + 2-Oxoglutarate  (cytosol)
   Genes: fnc:HMPREF0946_00904

9. L-Cysteate:2-oxoglutarate aminotransferase, EC 2.6.1.1
   L-Cysteate + 2-Oxoglutarate ⇌ 3-Sulfopyruvate + L-Glutamate  (cytosol)
   Genes: fnc:HMPREF0946_00599

10. 3-Sulfino-L-Alanine:2-Oxoglutarate Aminotransferase, EC 2.6.1.1
   3-Sulfinoalanine + 2-Oxoglutarate ⇌ 3-Sulfinopyruvate + L-Glutamate  (cytosol)
   Genes: fnc:HMPREF0946_00599

11. CGT, EC 2.6.1.1, 2.6.1.3
   L-Glutamate + Mercaptopyruvate ⇌ 2-Oxoglutarate + L-Cysteine  (cytosol)
   Genes: fnc:HMPREF0946_00599

12. L-Cysteine Hydrogen-Sulfide-Lyase (Deaminating; Pyruvate-Forming), EC 4.1.99.1, 4.4.1.1, 4.4.1.28
   H2O + L-Cysteine → NH3 + Pyruvate + H+ + H2S  (cytosol)
   Genes: fnt:HMPREF0405_00584 or mfe:Mefer_1194

13. Cysteine Synthase, EC 2.5.1.47, 2.5.1.65
   H2S + O-Acetyl-L-serine → Acetate + L-Cysteine  (cytosol)
   Genes: fnt:HMPREF0405_00551 or fnc:HMPREF0946_00515

14. L-Methionine methanethiol-lyase (deaminating), EC 4.4.1.11
   H2O + L-Methionine → 2-Oxobutyrate + MTTL + NH3  (cytosol)
   Genes: fnc:HMPREF0946_01423 or cbi:CLJ_B0032

15. Methionine Adenosyltransferase, EC 2.5.1.6
   H2O + ATP + L-Methionine → Phosphate + PPi + S-Adenosyl-L-methionine + H+  (cytosol)
   Genes: fnc:HMPREF0946_00886

16. DNA (cytosine-5-)-methyltransferase, EC 2.1.1.37
   DNA cytosine + S-Adenosyl-L-methionine ⇌ DNA 5-methylcytosine + S-Adenosyl-homocysteine + H+  (cytosol)
   Genes: mcd:MCRO_0308 or hif:HIBPF_07341

17. L-Serine hydro-lyase (deaminating), EC 4.3.1.17
   L-Serine ⇌ Dehydroalanine + H2O  (cytosol)
   Genes: fnu:FN1106

18. 3-Mercaptolactate:NAD+ oxidoreductase, EC 1.1.1.27
   3-Mercaptolactate + NAD ⇌ Mercaptopyruvate + NADH + H+  (cytosol)
   Genes: fnc:HMPREF0946_00615

19. Homoserine O-Succinyltransferase, EC 2.3.1.46
   Succinyl-CoA + L-Homoserine → O-Succinyl-L-homoserine + CoA  (cytosol)
   Genes: meye:TL18_05865

20. Acetyl-CoA:L-homoserine O-acetyltransferase, EC 2.3.1.31
   Acetyl-CoA + L-Homoserine → O-Acetyl-L-homoserine + CoA  (cytosol)
   Genes: meye:TL18_05865

Subsystem: Cysteine and methionine metabolism